One subsystem of EMBL GEMs Cohnella laeviribosi DSM 21336, a genome-scale metabolic model of Cohnella laeviribosi DSM 21336: 5 reactions and 2 genes.
The model file names no subsystems; reactions are grouped by the subsystem or pathway that their identifiers have in BiGG, VMH, KEGG or MetaCyc, so a group may be only a fragment of its pathway.

1. Fatty acid biosynthesis (n-C10:0)
   Acetoacetyl-ACP + 11 H+ + 3 Malonyl-[acyl-carrier protein] + 8 NADPH -> 3 Acyl carrier protein + 3 CO2 + Decanoyl-ACP (n-C10:0ACP) + 4 H2O + 8 NADP+  (cytosol)

2. Fatty acid biosynthesis (n-C12:0)
   Decanoyl-ACP (n-C10:0ACP) + 3 H+ + Malonyl-[acyl-carrier protein] + 2 NADPH -> Acyl carrier protein + CO2 + Dodecanoyl-ACP (n-C12:0ACP) + H2O + 2 NADP+  (cytosol)

3. B-ketoacyl synthetase (octadecanoate), EC 2.3.1.41
   Acetyl-CoA + 23 H+ + 8 Malonyl-CoA + 16 NADPH -> 8 CO2 + 9 CoA + 7 H2O + 16 NADP+ + Octadecanoate (n-C18:0)  (cytosol)
   Genes: WP_019003702.1 and WP_026298012.1

4. B-ketoacyl synthetase (n-C18:1)
   Acetyl-CoA + 22 H+ + 8 Malonyl-CoA + 15 NADPH -> 8 CO2 + 9 CoA + 7 H2O + 15 NADP+ + Octadecenoate (n-C18:1)  (cytosol)
   Genes: WP_019003702.1 and WP_026298012.1

5. B-ketoacyl synthetase (n-C16:1)
   Acetyl-CoA + 19 H+ + 7 Malonyl-CoA + 13 NADPH -> 7 CO2 + 8 CoA + 6 H2O + Hexadecenoate (n-C16:1) + 13 NADP+  (cytosol)
   Genes: WP_019003702.1 and WP_026298012.1

Genes: WP_019003702.1, WP_026298012.1

Subsystem: Fatty acid synthesis